ec042 (PaulineGHG/aucomana): heme b biosynthesis I (aerobic)
Organism: an organism or community that the file does not name
4 reactions and 8 genes.

1. ferrochelatase
   protoheme + 2 H+ <=> protoporphyrin IX + Fe2+  (cytosol)
   Genes: EC042_0513

2. uroporphyrinogen decarboxylase
   uroporphyrinogen-III + 4 H+ => coproporphyrinogen III + 4 CO2  (cytosol)
   Genes: EC042_4364

3. putative oxygen independent coproporphyrinogen III oxidase
   coproporphyrinogen III + 2 H+ + dioxygen => protoporphyrinogen IX + 2 CO2 + 2 H2O  (cytosol)
   Genes: (EC042_4240) or (EC042_2644) or (EC042_3797) or (EC042_3162)

4. protoporphyrinogen oxidase
   3 dioxygen + protoporphyrinogen IX => 3 hydrogen peroxide + protoporphyrin IX  (cytosol)
   Genes: (EC042_4177) or (EC042_4228)